ethanol degradation IV in an organism or community that the file does not name
Subsystem of Fischerella-sp-NIES-3754 (paromita98/RECONSTRUCTION-OF-GENOME-SCALE-METABOLIC-MODEL), a genome-scale metabolic model of an organism or community that the file does not name. It holds 30 reactions and 10 genes.

- 2 H2O2 => 2 H2O + O2 in the cytosol. hydrogen-peroxide:hydrogen-peroxide oxidoreductase (EC 1.11.1.6, 1.11.1.21), no gene assigned. KEGG R00009; MetaNetX MNXR96455.
- H2O + NADP + 2,5-Dioxopentanoate <=> 2 H+ + 2-Oxoglutarate + NADPH in the cytosol. 2,5-dioxopentanoate:NADP+ 5-oxidoreductase (EC 1.2.1.26), encoded by NZ_AP017305_1_109127_107763 or NZ_AP017305_1_1502088_1500733 or NZ_AP017305_1_2874646_2876088 or NZ_AP017305_1_5547849_5546341 or NZ_AP017305_1_5583304_5581871. KEGG R00264; MetaNetX MNXR106443.
- H2O2 + Methanol => 2 H2O + Formaldehyde in the cytosol. methanol:hydrogen-peroxide oxidoreductase (EC 1.11.1.6, 1.11.1.21), no gene assigned. KEGG R00602; MetaNetX MNXR103159.
- H2O + NAD + Acetaldehyde => 2 H+ + NADH + Acetate in the cytosol. Acetaldehyde:NAD+ oxidoreductase (EC 1.2.1.3, 1.1.1.70), encoded by NZ_AP017305_1_109127_107772 or NZ_AP017305_1_1502088_1500733 or NZ_AP017305_1_2874649_2876100 or NZ_AP017305_1_5547849_5546341 or NZ_AP017305_1_5583298_5581862. KEGG R00710; MetaNetX MNXR95749.
- ATP + CoA + Acetate => PPi + H+ + AMP + Acetyl-CoA in the cytosol. Acetate:CoA ligase (AMP-forming) (EC 6.2.1.1), encoded by NZ_AP017305_1_3701552_3703498. KEGG R00235; MetaNetX MNXR95413.
- ATP + Acetate => PPi + Acetyl adenylate in the cytosol. ATP:acetate adenylyltransferase (EC 6.2.1.1), encoded by NZ_AP017305_1_3701552_3703498. KEGG R00316; MetaNetX MNXR105307.
- CoA + Acetyl adenylate => H+ + AMP + Acetyl-CoA in the cytosol. acetyl adenylate:CoA acetyltransferase (EC 6.2.1.1), encoded by NZ_AP017305_1_3701552_3703498. KEGG R00236; MetaNetX MNXR105304.
- 2 H+ + NADH + beta-Alanine <=> H2O + NAD + 3-Aminopropanal in the cytosol. 3-aminopropanal:NAD+ oxidoreductase (EC 1.2.1.3, 1.1.1.70), encoded by NZ_AP017305_1_109127_107772 or NZ_AP017305_1_1502088_1500733 or NZ_AP017305_1_2874649_2876100 or NZ_AP017305_1_5547849_5546341 or NZ_AP017305_1_5583298_5581862. KEGG R00904; MetaNetX MNXR95748.
- H2O + NAD + D-Glyceraldehyde => 2 H+ + NADH + Glycerate in the cytosol. D-Glyceraldehyde:NAD+ oxidoreductase (EC 1.2.1.3, 1.1.1.70), encoded by NZ_AP017305_1_109127_107772 or NZ_AP017305_1_1502088_1500733 or NZ_AP017305_1_2874649_2876100 or NZ_AP017305_1_5547849_5546341 or NZ_AP017305_1_5583304_5581871. KEGG R01752; MetaNetX MNXR100310.
- H2O + NADP + 4-Aminobutanal => 2 H+ + NADPH + GABA in the cytosol. 4-Aminobutyraldehyde:NAD+ oxidoreductase (EC 1.2.1.3, 1.1.1.70), encoded by NZ_AP017305_1_109127_107772 or NZ_AP017305_1_1502088_1500733 or NZ_AP017305_1_2874649_2876100 or NZ_AP017305_1_5547849_5546341 or NZ_AP017305_1_5583304_5581871. KEGG R01986; MetaNetX MNXR94991.
- H2O + NAD + 4-Aminobutanal => 2 H+ + NADH + GABA in the cytosol. 4-aminobutanal:NAD+ 1-oxidoreductase (EC 1.2.1.3, 1.1.1.70), encoded by NZ_AP017305_1_109127_107772 or NZ_AP017305_1_1502088_1500733 or NZ_AP017305_1_2874649_2876100 or NZ_AP017305_1_5547849_5546341 or NZ_AP017305_1_5583304_5581871. KEGG R02549; MetaNetX MNXR95191.
- 3 O2 + 2 3-Hydroxyanthranilate => 3 H2O2 + Cinnavalininate in the cytosol. Hydorogen-peroxide:hydrogen-peroxide oxidoreductase (EC 1.11.1.6), no gene assigned.
- H2O + NAD + Indoleacetaldehyde <=> 2 H+ + NADH + Indoleacetate in the cytosol. Indole-3-acetaldehyde:NAD+ oxidoreductase (EC 1.2.1.3, 1.1.1.70), encoded by NZ_AP017305_1_109127_107772 or NZ_AP017305_1_1502088_1500733 or NZ_AP017305_1_2874649_2876100 or NZ_AP017305_1_5547849_5546341 or NZ_AP017305_1_5583304_5581871. KEGG R02678; MetaNetX MNXR95744.
- H2O + NAD + 2-Propyn-1-al <=> 2 H+ + NADH + Propynoate in the cytosol. 2-Propyn-1-al:NAD+ oxidoreductase (EC 1.2.1.3, 1.1.1.70), encoded by NZ_AP017305_1_109127_107772 or NZ_AP017305_1_1502088_1500733 or NZ_AP017305_1_2874649_2876100 or NZ_AP017305_1_5547849_5546341 or NZ_AP017305_1_5583304_5581871. KEGG R02940; MetaNetX MNXR107839.
- 2 H2O + NAD + Glucurone => 3 H+ + NADH + D-Glucarate in the cytosol. D-Glucuronolactone:NAD+ oxidoreductase (EC 1.2.1.3, 1.1.1.70), encoded by NZ_AP017305_1_109127_107772 or NZ_AP017305_1_1502088_1500733 or NZ_AP017305_1_2874649_2876100 or NZ_AP017305_1_5547849_5546341 or NZ_AP017305_1_5583304_5581871. KEGG R02957; MetaNetX MNXR95753.
- H2O + NAD + 4-Trimethylammoniobutanal <=> 2 H+ + NADH + gamma-butyrobetaine in the cytosol. 4-Trimethylammoniobutanal:NAD+ 1-oxidoreductase (EC 1.2.1.3, 1.1.1.70), encoded by NZ_AP017305_1_109127_107763 or NZ_AP017305_1_1502088_1500733 or NZ_AP017305_1_2874649_2876100 or NZ_AP017305_1_5547849_5546341 or NZ_AP017305_1_5583298_5581862. KEGG R03283; MetaNetX MNXR108074.
- H2O + NAD + Protocatechuatealdehyde <=> 2 H+ + NADH + Homoprotocatechuate in the cytosol. 3,4-Dihydroxyphenylacetaldehyde:NAD+ oxidoreductase (EC 1.2.1.3, 1.1.1.70), encoded by NZ_AP017305_1_109127_107772 or NZ_AP017305_1_1502088_1500733 or NZ_AP017305_1_2874649_2876100 or NZ_AP017305_1_5547849_5546341 or NZ_AP017305_1_5583292_5581853. KEGG R03300; MetaNetX MNXR94831.
- H2O + NAD + 3-Oxo-2-methylpropanoate <=> 2 H+ + NADH + Methylmalonate in the cytosol. (S)-Methylmalonate semialdehyde:NAD+ oxidoreductase (EC 1.2.1.3, 1.1.1.70), encoded by NZ_AP017305_1_109127_107772 or NZ_AP017305_1_1502088_1500733 or NZ_AP017305_1_2874649_2876100 or NZ_AP017305_1_5547849_5546341 or NZ_AP017305_1_5583304_5581871.
- H2O + NAD + Imidazole acetaldehyde <=> 2 H+ + NADH + 4-Imidazoleacetate in the cytosol. Imidazole acetaldehyde:NAD+ oxidoreductase (EC 1.2.1.3, 1.1.1.70), encoded by NZ_AP017305_1_109127_107772 or NZ_AP017305_1_1502088_1500733 or NZ_AP017305_1_2874649_2876100 or NZ_AP017305_1_5547849_5546341 or NZ_AP017305_1_5583304_5581871. KEGG R04065; MetaNetX MNXR95745.
- H2O + NAD + 3alpha,7alpha-Dihydroxy-5beta-cholestan-26-al <=> 2 H+ + NADH + 3alpha,7alpha-Dihydroxy-5beta-cholestanate in the cytosol. 3alpha,7alpha-Dihydroxy-5beta-cholestan-26-al:NAD+ oxidoreductase (EC 1.2.1.3, 1.1.1.70), encoded by NZ_AP017305_1_109127_107772 or NZ_AP017305_1_1502088_1500733 or NZ_AP017305_1_2874649_2876100 or NZ_AP017305_1_5547849_5546341 or NZ_AP017305_1_5583304_5581871. KEGG R04506; MetaNetX MNXR108934.
- H2O + NAD + 3,4-Dihydroxymandelaldehyde <=> 2 H+ + NADH + Dihydroxymandelic acid in the cytosol. 3,4-Dihydroxymandelaldehyde:NAD+ oxidoreductase (EC 1.2.1.3, 1.1.1.70), encoded by NZ_AP017305_1_109127_107772 or NZ_AP017305_1_1502088_1500733 or NZ_AP017305_1_2874649_2876100 or NZ_AP017305_1_5547849_5546341 or NZ_AP017305_1_5583298_5581862. KEGG R04882; MetaNetX MNXR109188.
- H2O + NAD + 3-Methoxy-4-hydroxyphenylglycolaldehyde <=> 2 H+ + NADH + Vanillylmandelic acid in the cytosol. 3-Methoxy-4-hydroxyphenylglycolaldehyde:NAD+ oxidoreductase (EC 1.2.1.3, 1.1.1.70), encoded by NZ_AP017305_1_109127_107772 or NZ_AP017305_1_1502088_1500733 or NZ_AP017305_1_2874649_2876100 or NZ_AP017305_1_5547849_5546341 or NZ_AP017305_1_5583298_5581862. KEGG R04891; MetaNetX MNXR109196.
- H2O + NAD + 5-Hydroxyindoleacetaldehyde <=> 2 H+ + NADH + 5-Hydroxyindoleacetate in the cytosol. 5-Hydroxyindoleacetaldehyde:NAD+ oxidoreductase (EC 1.2.1.3, 1.1.1.70), encoded by NZ_AP017305_1_109127_107772 or NZ_AP017305_1_1502088_1500733 or NZ_AP017305_1_2874649_2876100 or NZ_AP017305_1_5547849_5546341 or NZ_AP017305_1_5583304_5581871. KEGG R04903; MetaNetX MNXR109205.
- H2O + NAD + N4-Acetylaminobutanal <=> 2 H+ + NADH + 4-Acetamidobutanoate in the cytosol. N4-Acetylaminobutanal:NAD+ oxidoreductase (EC 1.2.1.3, 1.1.1.70), encoded by NZ_AP017305_1_109127_107772 or NZ_AP017305_1_1502088_1500733 or NZ_AP017305_1_2874649_2876100 or NZ_AP017305_1_5547849_5546341 or NZ_AP017305_1_5583304_5581871. KEGG R05050; MetaNetX MNXR101805.
- H2O + NAD + 2-Chloroethanal <=> 2 H+ + NADH + Chloroacetic acid in the cytosol. Chloroacetaldehyde:NAD+ oxidoreductase (EC 1.2.1.3, 1.1.1.70), encoded by NZ_AP017305_1_109127_107772 or NZ_AP017305_1_1502088_1500733 or NZ_AP017305_1_2874649_2876100 or NZ_AP017305_1_5547849_5546341 or NZ_AP017305_1_5583304_5581871. KEGG R05286; MetaNetX MNXR109457.
- H2O + NAD + Perillaldehyde <=> 2 H+ + NADH + Perillic acid in the cytosol. Aldehyde:NAD+ oxidoreductase (EC 1.2.1.3, 1.1.1.70), encoded by NZ_AP017305_1_109127_107772 or NZ_AP017305_1_1502088_1500733 or NZ_AP017305_1_2874649_2876100 or NZ_AP017305_1_5547849_5546341 or NZ_AP017305_1_5583304_5581871. KEGG R06366; MetaNetX MNXR110183.
- H2O + NAD + octanal <=> 2 H+ + NADH + octanoate in the cytosol. 1-octanal dehydrogenase (NAD+) (EC 1.2.1.3, 1.1.1.70), encoded by NZ_AP017305_1_109127_107772 or NZ_AP017305_1_1502088_1500733 or NZ_AP017305_1_2874649_2876100 or NZ_AP017305_1_5547849_5546341 or NZ_AP017305_1_5583304_5581871. MetaNetX MNXR95760.
- H2O + NAD + 1-Octanal <=> 2 H+ + NADH + octanoate in the cytosol. fatty aldehyde dehydrogenase (EC 1.2.1.3, 1.1.1.70), encoded by NZ_AP017305_1_109127_107772 or NZ_AP017305_1_1502088_1500733 or NZ_AP017305_1_2874649_2876100 or NZ_AP017305_1_5547849_5546341 or NZ_AP017305_1_5583304_5581871.
- 4 O2 + 2 3-Hydroxyanthranilate => 2 H+ + 2 H2O2 + 2 O2- + Cinnavalininate in the cytosol. Hydorogen-peroxide:hydrogen-peroxide oxidoreductase (EC 1.11.1.6, 1.11.1.21), no gene assigned.
- H2O + NAD + 3-Butyn-1-al <=> 2 H+ + NADH + 3-Butynoate in the cytosol. 3-Butyn-1-al:NAD+ oxidoreductase (EC 1.2.1.3, 1.1.1.70), encoded by NZ_AP017305_1_109127_107772 or NZ_AP017305_1_1502088_1500733 or NZ_AP017305_1_2874649_2876100 or NZ_AP017305_1_5547849_5546341 or NZ_AP017305_1_5583304_5581871.

Genes: NZ_AP017305_1_3701552_3703498, NZ_AP017305_1_109127_107763, NZ_AP017305_1_1502088_1500733, NZ_AP017305_1_2874646_2876088, NZ_AP017305_1_5547849_5546341, NZ_AP017305_1_5583304_5581871, NZ_AP017305_1_109127_107772, NZ_AP017305_1_2874649_2876100, NZ_AP017305_1_5583298_5581862, NZ_AP017305_1_5583292_5581853